One subsystem of AGORA2 Klebsiella pneumoniae UHKPC48, a genome-scale metabolic model of Klebsiella pneumoniae UHKPC48, version 2.01: 13 reactions and 14 genes.
Reactions are grouped by the subsystem they have in other AGORA2 strains.

- N6-(1,2-Dicarboxyethyl)-AMP ⇌ AMP + Fumarate in the cytoplasm. adenylsuccinate lyase (EC 4.3.2.2), encoded by HK51_RS12340 or WP_004150804.1 or WP_004150804.1 or HK51_RS12340. Rhea 16856; KEGG R01083; MetaNetX MNXR95493.
- (S)-2-[5-Amino-1-(5-phospho-D-ribosyl)imidazole-4-carboxamido]succinate ⇌ 5-Amino-1-(5-Phospho-D-ribosyl)imidazole-4-carboxamide + Fumarate in the cytoplasm. adenylosuccinate lyase (EC 4.3.2.2), encoded by HK51_RS12340 or WP_004150804.1 or WP_004150804.1 or HK51_RS12340. MetaNetX MNXR95494.
- 10-Formyltetrahydrofolate + 5-Amino-1-(5-Phospho-D-ribosyl)imidazole-4-carboxamide ⇌ 5-Formamido-1-(5-phospho-D-ribosyl)imidazole-4-carboxamide + 5,6,7,8-Tetrahydrofolate in the cytoplasm. Phosphoribosylaminoimidazolecarboxamide Formyltransferase (EC 2.1.2.3), encoded by 1284801.3.2545_12.peg. Rhea 22195; KEGG R04560; MetaNetX MNXR95639.
- H2O + IMP ⇌ 5-Formamido-1-(5-phospho-D-ribosyl)imidazole-4-carboxamide in the cytoplasm. IMP Cyclohydrolase (EC 2.1.2.3, 3.5.4.10), encoded by 1284801.3.2545_12.peg. Rhea 18448; KEGG R01127; MetaNetX MNXR100783.
- L-glutamine + H2O + 5-Phospho-alpha-D-ribose 1-diphosphate → L-glutamate + Diphosphate + 5-Phospho-beta-D-ribosylamine in the cytoplasm. Glutamine Phosphoribosyldiphosphate Amidotransferase (EC 2.4.2.14), encoded by 1284801.3.4289.peg. Rhea 14908; KEGG R01072; MetaNetX MNXR100287.
- ATP + Glycine + 5-Phospho-beta-D-ribosylamine → ADP + N1-(5-Phospho-D-ribosyl)glycinamide + H+ + phosphate in the cytoplasm. phosphoribosylglycinamide synthetase (EC 6.3.4.13), encoded by 1284801.3.2546.peg. MetaNetX MNXR69784.
- 10-Formyltetrahydrofolate + N1-(5-Phospho-D-ribosyl)glycinamide → N2-Formyl-N1-(5-phospho-D-ribosyl)glycinamide + H+ + 5,6,7,8-Tetrahydrofolate in the cytoplasm. phosphoribosylglycinamide formyltransferase, irreversible (EC 2.1.2.2), encoded by 1284801.3.3241_3.peg or 1284801.3.5150_4.peg. MetaNetX MNXR2551.
- ATP + N2-Formyl-N1-(5-phospho-D-ribosyl)glycinamide + L-glutamine + H2O → ADP + 2-(Formamido)-N1-(5-phospho-D-ribosyl)acetamidine + L-glutamate + H+ + phosphate in the cytoplasm. Phosphoribosylformylglycinamidine Synthase (EC 6.3.5.3), encoded by 1284801.3.5455_5_6.peg or 1284801.3.5455_5_6.peg. MetaNetX MNXR103165.
- ATP + 2-(Formamido)-N1-(5-phospho-D-ribosyl)acetamidine → ADP + 5-amino-1-(5-phospho-D-ribosyl)imidazole + 2 H+ + phosphate in the cytoplasm. phosphoribosylaminoimidazole synthase (EC 6.3.3.1), encoded by 1284801.3.3240_8.peg. MetaNetX MNXR103157.
- 5-amino-1-(5-phospho-D-ribosyl)imidazole + ATP + Bicarbonate → 5-amino-1-(5-phospho-D-ribosyl)imidazole-4-carboxylate + ADP + H+ + phosphate in the cytoplasm. Phosphoribosylaminoimidazole carboxylase (EC 4.1.1.21), encoded by 1284801.3.4508_15.peg. MetaNetX MNXR79878.
- 5-amino-1-(5-phospho-D-ribosyl)imidazole-4-carboxylate + L-aspartate + ATP → (S)-2-[5-Amino-1-(5-phospho-D-ribosyl)imidazole-4-carboxamido]succinate + ADP + H+ + phosphate in the cytoplasm. phosphoribosylaminoimidazolesuccinocarboxamide synthase (EC 6.3.2.6), encoded by 1284801.3.3225_10.peg. MetaNetX MNXR103158.
- ATP + Formate + N1-(5-Phospho-D-ribosyl)glycinamide → ADP + N2-Formyl-N1-(5-phospho-D-ribosyl)glycinamide + H+ + phosphate in the cytoplasm. GAR transformylase-T (EC 2.1.2.-), encoded by HK51_RS01820 or WP_004151450.1. MetaNetX MNXR2552.
- ATP + Inosine → ADP + H+ + IMP in the cytoplasm. Insosine Kinase (EC 2.7.1.73), encoded by HK51_RS05040. Rhea 21143; KEGG R01131; MetaNetX MNXR100845.

Genes: HK51_RS12340, WP_004150804.1, 1284801.3.2545_12.peg, 1284801.3.4508_15.peg, 1284801.3.3241_3.peg, 1284801.3.5150_4.peg, HK51_RS01820, WP_004151450.1, 1284801.3.4289.peg, HK51_RS05040, 1284801.3.2546.peg, 1284801.3.3240_8.peg, 1284801.3.3225_10.peg, 1284801.3.5455_5_6.peg

Subsystem: Purine synthesis